Cardiolipin Biosynthesis CL(10:0/19:0/19:0/23:0) (SMP0178868)

Organism: Homo sapiens
Category: Metabolic

Summary:
Cardiolipin (CL) is an important component of the inner mitochondrial membrane where it constitutes about 20% of the total lipid composition. It is essential for the optimal function of numerous enzymes that are involved in mitochondrial energy metabolism (Wikipedia). Cardiolipin biosynthesis occurs mainly in the mitochondria, but there also exists an alternative synthesis route for CDP-diacylglycerol that takes place in the endoplasmic reticulum. This second route may supplement this pathway. All membrane-localized enzymes are coloured dark green in the image. First, dihydroxyacetone phosphate (or glycerone phosphate) from glycolysis is used by the cytosolic enzyme glycerol-3-phosphate dehydrogenase [NAD(+)] to synthesize sn-glycerol 3-phosphate. Second, the mitochondrial outer membrane enzyme glycerol-3-phosphate acyltransferase esterifies an acyl-group to the sn-1 position of sn-glycerol 3-phosphate to form 1-acyl-sn-glycerol 3-phosphate (lysophosphatidic acid or LPA). Third, the enzyme 1-acyl-sn-glycerol-3-phosphate acyltransferase converts LPA into phosphatidic acid (PA or 1,2-diacyl-sn-glycerol 3-phosphate) by esterifying an acyl-group to the sn-2 position of the glycerol backbone. PA is then transferred to the inner mitochondrial membrane to continue cardiolipin synthesis. Fourth, magnesium-dependent phosphatidate cytidylyltransferase catalyzes the conversion of PA into CDP-diacylglycerol. Fifth, CDP-diacylglycerol--glycerol-3-phosphate 3-phosphatidyltransferase synthesizes phosphatidylglycerophosphate (PGP). Sixth, phosphatidylglycerophosphatase and protein-tyrosine phosphatase dephosphorylates PGP to form phosphatidylglycerol (PG). Last, cardiolipin synthase catalyzes the synthesis of cardiolipin by transferring a phosphatidyl group from a second CDP-diacylglycerol to PG. It requires a divalent metal cation cofactor.

References:
PMID 16678169, PMID 21173190, PMID 22409430, PMID 16460752, PMID 24549054, PMID 7772607, PMID 14702039, PMID 17974005